MetaCyc:4-aminobenzoate biosynthesis I in an organism or community that the file does not name
Subsystem of Model Exported from COBRA Toolbox (emilpaulitz/PCM), a genome-scale metabolic model of an organism or community that the file does not name. It holds 7 reactions and 8 genes.

1. chorismate:L-glutamine aminotransferase; 2.6.1.85 (R01716)
   Glutamine + H+, proton + Chorismate + 10.8369 prot_G00459 -> Glutamate + 4-Amino-4-deoxychorismate  (chloroplast)
   Genes: ATTul_0_2G28140

2. 4-amino-4-deoxychorismate pyruvate-lyase; 4.1.3.38 (R05553_EXP_1)
   4-Amino-4-deoxychorismate + 0.418004 prot_A0A1I9LMN9 + 0.37165 prot_G00598 + 0.192405 prot_Q9FJM5 + 0.167423 prot_Q9FXK1 -> Pyruvate + H+, proton + 4-Aminobenzoate; p-ABA  (chloroplast)
   Genes: ATTul_0_2G28870 and At1g24807 and At3g55870 and At5g57890

3. 4-amino-4-deoxychorismate pyruvate-lyase; 4.1.3.38 (R05553_EXP_2)
   4-Amino-4-deoxychorismate + 0.371629 prot_A0A1I9LMN9 + 0.330417 prot_G00598 + 0.139302 prot_Q9FE37 + 0.171059 prot_Q9FJM5 -> Pyruvate + H+, proton + 4-Aminobenzoate; p-ABA  (chloroplast)
   Genes: ATTul_0_2G28870 and At1g24909 and At3g55870 and At5g57890

4. 4-amino-4-deoxychorismate pyruvate-lyase; 4.1.3.38 (R05553_EXP_3)
   4-Amino-4-deoxychorismate + 1.26601 prot_A0A1I9LMN9 + 1.12562 prot_G00598 + 0.58541 prot_Q42565 + 0.582739 prot_Q9FJM5 -> Pyruvate + H+, proton + 4-Aminobenzoate; p-ABA  (chloroplast)
   Genes: ATTul_0_2G28870 and At1g25220 and At3g55870 and At5g57890

5. 4-amino-4-deoxychorismate pyruvate-lyase; 4.1.3.38 (R05553_EXP_4)
   4-Amino-4-deoxychorismate + 0.37165 prot_G00598 + 0.42079 prot_P32068 + 0.192405 prot_Q9FJM5 + 0.167423 prot_Q9FXK1 -> Pyruvate + H+, proton + 4-Aminobenzoate; p-ABA  (chloroplast)
   Genes: ATTul_0_2G28870 and At1g24807 and At5g05730 and At5g57890

6. 4-amino-4-deoxychorismate pyruvate-lyase; 4.1.3.38 (R05553_EXP_5)
   4-Amino-4-deoxychorismate + 0.330417 prot_G00598 + 0.374106 prot_P32068 + 0.139302 prot_Q9FE37 + 0.171059 prot_Q9FJM5 -> Pyruvate + H+, proton + 4-Aminobenzoate; p-ABA  (chloroplast)
   Genes: ATTul_0_2G28870 and At1g24909 and At5g05730 and At5g57890

7. 4-amino-4-deoxychorismate pyruvate-lyase; 4.1.3.38 (R05553_EXP_6)
   4-Amino-4-deoxychorismate + 1.12562 prot_G00598 + 1.27445 prot_P32068 + 0.58541 prot_Q42565 + 0.582739 prot_Q9FJM5 -> Pyruvate + H+, proton + 4-Aminobenzoate; p-ABA  (chloroplast)
   Genes: ATTul_0_2G28870 and At1g25220 and At5g05730 and At5g57890

Genes: ATTul_0_2G28140, ATTul_0_2G28870, At1g24807, At3g55870, At5g57890, At1g24909, At1g25220, At5g05730